AGORA2 Klebsiella pneumoniae 342: Unassigned
Organism: Klebsiella pneumoniae 342
6 reactions and 15 genes.
Reactions are grouped by the subsystem they have in other AGORA2 strains.

1. Oxaloacetate Decarboxylase (OAADC), EC 1.1.1.38, 1.1.1.40, 4.1.1.-, 4.1.1.3
   H+ + Oxaloacetate → CO2 + Pyruvate  (cytoplasm)
   Genes: KPK_RS02360 or KPK_RS22370 or KPK_RS02365 or KPK_RS22375 or KPK_RS02370 or KPK_RS22380

2. Propanoate:CoA ligase (AMP-forming) irreversible (r0318i)
   ATP + H+ + Propionate → Propinol adenylate + Diphosphate  (cytoplasm)
   Genes: KPK_RS24620 or WP_012543163.1

3. Propinol Adenylate:Coa Ligase (AMP-Forming) Ec:6.2.1.17 Ec:6.2.1.1 (r0220)
   Propinol adenylate + CoA ⇌ AMP + H+ + Propanoyl-CoA  (cytoplasm)
   Genes: WP_012543163.1 or KPK_RS24620

4. ATP:(R)-Glycerate 3-Phosphotransferase Ec:2.7.1.31 (r0339)
   ATP + D-glycerate → 3-Phospho-D-glycerate + ADP + H+  (cytoplasm)
   Genes: KPK_RS15155 or WP_008806249.1 or KPK_RS04800 or KPK_RS06640 or KPK_RS11350 or WP_008804638.1

5. Isocitrate:NADP+ Oxidoreductase (Decarboxylating) Ec:1.1.1.42 (r0422)
   Isocitrate + NADP+ ⇌ oxalatosuccinate(3-) + H+ + NADPH  (cytoplasm)
   Genes: KPK_RS16135

6. Oxalosuccinate:NADP+ Oxidoreductase (Decarboxylating) Ec:1.1.1.42 (r0082)
   oxalatosuccinate(3-) + H+ → 2-Oxoglutarate + CO2  (cytoplasm)
   Genes: KPK_RS16135

Genes: KPK_RS02360, KPK_RS22370, KPK_RS02365, KPK_RS22375, KPK_RS02370, KPK_RS22380, KPK_RS16135, WP_012543163.1, KPK_RS24620, KPK_RS15155, WP_008806249.1, KPK_RS04800, KPK_RS06640, KPK_RS11350, WP_008804638.1